One subsystem of Path2Models BMID000000141537, a genome-scale metabolic model of Penicillium chrysogenum (strain ATCC 28089 / DSM 1075 / Wisconsin 54-1255): 4 reactions and 8 genes.
The model assigns no subsystems; reactions are grouped by the KEGG pathway of their KEGG reaction, so a group may be only a fragment of its pathway. Arrows are two-way because the pipeline did not curate directions.

- acetoacetate + succinyl-CoA(5-) <=> acetoacetyl-CoA(4-) + succinate(2-) in the intracellular. succinyl-CoA:acetoacetate CoA-transferase (EC 2.8.3.5), encoded by Pc14g00590 or Pc22g03940.
- CoA + acetoacetyl-CoA(4-) <=> 2 acetyl-CoA(4-) in the intracellular. Acetyl-CoA:acetyl-CoA C-acetyltransferase (EC 2.3.1.16, 2.3.1.9), encoded by Pc22g00420 or Pc22g10140.
- H(+) + CoA + (3S)-3-hydroxy-3-methylglutaryl-CoA(5-) <=> acetoacetyl-CoA(4-) + H2O + acetyl-CoA(4-) in the intracellular. acetyl-CoA:acetoacetyl-CoA C-acetyltransferase (thioester-hydrolysing, carboxymethyl-forming) (EC 2.3.3.10, 4.1.3.5), encoded by Pc12g01730 or Pc18g01450.
- acetoacetate + acetyl-CoA(4-) <=> (3S)-3-hydroxy-3-methylglutaryl-CoA(5-) in the intracellular. (S)-3-hydroxy-3-methylglutaryl-CoA acetoacetate-lyase (acetyl-CoA-forming) (EC 4.1.3.4), encoded by Pc20g14670 or Pc21g09480.

Genes: Pc22g00420, Pc22g10140, Pc12g01730, Pc18g01450, Pc20g14670, Pc21g09480, Pc14g00590, Pc22g03940

Subsystem: Synthesis and degradation of ketone bodies